One subsystem of KBase model GCF_000192865.1, a genome-scale metabolic model of Marinomonas mediterranea MMB-1: 15 reactions and 14 genes.
The model file names no subsystems; reactions are grouped by the subsystem or pathway that their identifiers have in BiGG, VMH, KEGG or MetaCyc, so a group may be only a fragment of its pathway.

1. L-Tyrosine:2-oxoglutarate aminotransferase, EC 2.6.1.1, 2.6.1.5, 2.6.1.57
   2-Oxoglutarate + L-Tyrosine <-> L-Glutamate + p-hydroxyphenylpyruvate  (cytosol)
   Genes: (MARME_RS16755 and MARME_RS07310 and MARME_RS04795 and MARME_RS21005 and MARME_RS00420 and MARME_RS19615) or MARME_RS16755 or MARME_RS05070
   KEGG R00734

2. 4-Hydroxyphenylpyruvate:oxygen oxidoreductase (hydroxylating,decarboxylating), EC 1.13.11.27
   O2 + p-hydroxyphenylpyruvate <-> CO2 + Homogentisate  (cytosol)
   Genes: MARME_RS07165
   KEGG R02521

3. chorismate pyruvate-lyase (4-hydroxybenzoate-forming), EC 4.1.3.40
   Chorismate -> Pyruvate + 4-Hydroxybenzoate  (cytosol)
   Genes: MARME_RS20800
   KEGG R01302

4. solanesyl-diphosphate:4-hydroxybenzoate nonaprenyltransferase, EC 2.5.1.39
   4-Hydroxybenzoate + Solanesyl diphosphate <-> PPi + H+ + Nonaprenyl-4-hydroxybenzoate  (cytosol)
   Genes: MARME_RS20805
   KEGG R07273

5. all-trans-octaprenyl-diphosphate:4-hydroxybenzoate 3-octaprenyltransferase, EC 2.5.1.-, 2.5.1.39
   4-Hydroxybenzoate + Farnesylfarnesylgeraniol -> PPi + H+ + 3-Octaprenyl-4-hydroxybenzoate  (cytosol)
   Genes: MARME_RS20805
   KEGG R05615

6. 3-octaprenyl-4-hydroxybenzoate carboxy-lyase, EC 4.1.1.-
   H+ + 3-Octaprenyl-4-hydroxybenzoate -> CO2 + 2-Octaprenylphenol  (cytosol)
   KEGG R04986

7. rxn03394, EC 1.14.13.-
   NADPH + O2 + H+ + 2-Octaprenylphenol -> H2O + NADP + 2-Octaprenyl-6-hydroxyphenol  (cytosol)
   Genes: MARME_RS17460
   KEGG R04987

8. S-adenosyl-L-methionine:3-(all-trans-octaprenyl)benzene-1,2-diol 2-O-methyltransferase, EC 2.1.1.222
   S-Adenosyl-L-methionine + 2-Octaprenyl-6-hydroxyphenol <-> S-Adenosyl-homocysteine + H+ + 2-Octaprenyl-6-methoxyphenol  (cytosol)
   Genes: MARME_RS07345
   KEGG R04988

9. 3-demethylubiquinone-9 3-o-methyltransferase, EC 2.1.1.64
   S-Adenosyl-L-methionine + 2-Octaprenyl-3-methyl-5-hydroxy-6-methoxy-1,4-benzoquinone <-> S-Adenosyl-homocysteine + H+ + Ubiquinone-8  (cytosol)
   Genes: MARME_RS07345
   KEGG R05614

10. Chorismate hydroxymutase, EC 5.4.4.2, 5.4.99.6
   Chorismate <-> Isochorismate  (cytosol)
   Genes: MARME_RS14205
   KEGG R01717

11. rxn03397_c0, EC 2.1.1.201
   S-Adenosyl-L-methionine + 2-Octaprenyl-6-methoxy-1,4-benzoquinone -> S-Adenosyl-homocysteine + H+ + 2-Octaprenyl-3-methyl-6-methoxy-1,4-benzoquinone  (cytosol)
   KEGG R04990

12. 2-Octaprenyl-3-methyl-6-methoxy-1,4-benzoquinone ,NADPH2:oxygen oxidoreductase, EC 1.14.13.-
   NADPH + O2 + H+ + 2-Octaprenyl-3-methyl-6-methoxy-1,4-benzoquinone -> H2O + NADP + 2-Octaprenyl-3-methyl-5-hydroxy-6-methoxy-1,4-benzoquinone  (cytosol)
   Genes: MARME_RS03515
   KEGG R06146

13. (1R,6R)-6-hydroxy-2-succinylcyclohexa-2,4-diene-1-carboxylate hydrolyase (2-succinylbenzoate-forming), EC 4.2.1.113
   SHCHC -> H2O + Succinylbenzoate  (cytosol)
   KEGG R04031

14. O-Succinylbenzoate:CoA ligase (AMP-forming), EC 6.2.1.26
   ATP + CoA + Succinylbenzoate -> PPi + AMP + H+ + Succinylbenzoyl-CoA  (cytosol)
   KEGG R04030

15. O-Succinylbenzoyl-CoA 1,4-dihydroxy-2-naphthoate-lyase, EC 4.1.3.36
   Succinylbenzoyl-CoA -> CoA + 1-4-Dihydroxy-2-naphthoate  (cytosol)
   KEGG R04150

Genes: MARME_RS07345, MARME_RS20805, MARME_RS16755, MARME_RS07310, MARME_RS04795, MARME_RS21005, MARME_RS00420, MARME_RS19615, MARME_RS05070, MARME_RS20800, MARME_RS03515, MARME_RS07165, MARME_RS17460, MARME_RS14205

Subsystem: Ubiquinone and other terpenoid-quinone biosynthesis